A KEGG organism pathway
Organism: Bifidobacterium subtile (Prokaryotes > Bacteria > Actinomycetota > Bifidobacterium) (part 3 of 4)
Projected from a reference pathway through KEGG orthologs, so not all of it need apply to this organism.

Further reactions
- Dolichyl phosphate D-mannose + [Protein]-L-serine <=> (Man)1 (Ser/Thr)1. Dolichyl phosphate D-mannose + [Protein]-L-serine <=> Dolichyl phosphate + G13027 (R07620, EC 2.4.1.109). Catalysed by dolichyl-phosphate-mannose-protein mannosyltransferase: BS3272_11370.
- 5-Aminopentanoate <=> 5-Oxopentanoate. 5-Aminopentanoate + 2-Oxoglutarate <=> 5-Oxopentanoate + L-Glutamate (R02274, EC 2.6.1.48). Catalysed by 4-aminobutyrate aminotransferase / (S)-3-amino-2-methylpropionate transaminase / 5-aminovalerate transaminase: gabT.
- 5-Oxopentanoate <=> Glutarate. 5-Oxopentanoate + NAD+ + H2O <=> Glutarate + NADH + H+ (R02401, EC 1.2.1.20). Catalysed by succinate-semialdehyde dehydrogenase / glutarate-semialdehyde dehydrogenase: BS3272_02155.
- L-2-Aminoadipate <=> 2-Oxoadipate. L-2-Aminoadipate + 2-Oxoglutarate <=> 2-Oxoadipate + L-Glutamate (R01939, EC 2.6.1.39). Catalysed by 2-aminoadipate transaminase: BS3272_10280, BS3272_10765.
- D-Glycerate <=> 2-Phospho-D-glycerate. D-Glycerate + ATP <=> 2-Phospho-D-glycerate + ADP (R08572, EC 2.7.1.165). Catalysed by glycerate 2-kinase: BS3272_03750.
- L-Glutamate <=> L-Glutamyl-tRNA(Glu). tRNA(Glu) + L-Glutamate + ATP <=> L-Glutamyl-tRNA(Glu) + Diphosphate + AMP (R05578, EC 6.1.1.17). Catalysed by glutamyl-tRNA synthetase: BS3272_08770.
- 2-Phosphoglycolate <=> Glycolate. 2-Phosphoglycolate + H2O <=> Glycolate + Orthophosphate (R01334, EC 3.1.3.18). Catalysed by phosphoglycolate phosphatase: BS3272_04870.
- Glycolate + Oxygen <=> Glyoxylate + Hydrogen peroxide (R00475, EC 1.1.3.15). Catalysed by glycolate dehydrogenase FAD-linked subunit: BS3272_11515.
- Glyoxylate + L-Glutamate <=> 2-Oxoglutarate + Glycine. Glycine + 2-Oxoglutarate <=> Glyoxylate + L-Glutamate (R00372, EC 2.6.1.-). Catalysed by 2-aminoadipate transaminase: BS3272_10280, BS3272_10765.
- Glyoxylate <=> Glycine. L-Alanine + Glyoxylate <=> Pyruvate + Glycine (R00369, EC 2.6.1.-). Catalysed by 2-aminoadipate transaminase: BS3272_10280, BS3272_10765.
- Glycine <=> Ammonia. Glycine + Tetrahydrofolate + NAD+ <=> 5,10-Methylenetetrahydrofolate + Ammonia + CO2 + NADH + H+ (R01221, EC 1.4.1.27). Catalysed by dihydrolipoyl dehydrogenase: BS3272_05900; glycine cleavage system H protein: gcvH (BS3272_07785).
- Riboflavin <=> FMN. ATP + Riboflavin <=> ADP + FMN (R00549, EC 2.7.1.26). Catalysed by riboflavin kinase / FMN adenylyltransferase: BS3272_08475.
- FMN <=> FAD. ATP + FMN <=> Diphosphate + FAD (R00161, EC 2.7.7.2). Catalysed by riboflavin kinase / FMN adenylyltransferase: BS3272_08475.
- 1,4-Dihydroxy-2-naphthoate + all-trans-Polyprenyl diphosphate <=> Demethylmenaquinol. all-trans-Polyprenyl diphosphate + 1,4-Dihydroxy-2-naphthoate <=> Demethylmenaquinol + Diphosphate + CO2 (R10757, EC 2.5.1.74). Catalysed by 1,4-dihydroxy-2-naphthoate polyprenyltransferase: menA (BS3272_08240).
- UDP-glucose <=> UDP-glucuronate. UDP-glucose + H2O + 2 NAD+ <=> UDP-glucuronate + 2 NADH + 2 H+ (R00286, EC 1.1.1.22). Catalysed by UDPglucose 6-dehydrogenase: BS3272_09985.
- Xylitol <=> D-Xylulose. Xylitol + NAD+ <=> D-Xylulose + NADH + H+ (R01896, EC 1.1.1.9). Catalysed by D-xylulose reductase: BS3272_08260.
- D-Xylulose <=> D-Xylulose 5-phosphate. ATP + D-Xylulose <=> ADP + D-Xylulose 5-phosphate (R01639, EC 2.7.1.17). Catalysed by xylulokinase: BS3272_06040.
- (3S)-3-Hydroxyadipyl-CoA <=> 3-Oxoadipyl-CoA. (3S)-3-Hydroxyadipyl-CoA + NAD+ <=> 3-Oxoadipyl-CoA + NADH + H+ (R06941, EC 1.1.1.157). Catalysed by 3-hydroxybutyryl-CoA dehydrogenase: BS3272_02225.
- Nicotinate D-ribonucleotide <=> Deamino-NAD+. ATP + Nicotinate D-ribonucleotide <=> Diphosphate + Deamino-NAD+ (R03005, EC 2.7.7.18). Catalysed by nicotinate-nucleotide adenylyltransferase: BS3272_05720.
- Deamino-NAD+ <=> NAD+. ATP + Deamino-NAD+ + L-Glutamine + H2O <=> AMP + Diphosphate + NAD+ + L-Glutamate (R00257, EC 6.3.5.1). Catalysed by NAD+ synthase (glutamine-hydrolysing): BS3272_07405.
- (Z)-But-2-ene-1,2,3-tricarboxylate <=> (2S,3R)-3-Hydroxybutane-1,2,3-tricarboxylate. (2S,3R)-3-Hydroxybutane-1,2,3-tricarboxylate <=> (Z)-But-2-ene-1,2,3-tricarboxylate + H2O (R04425, EC 4.2.1.99). Catalysed by aconitate hydratase A / 2-methylisocitrate dehydratase: acnA.
- L-Leucine <=> 4-Methyl-2-oxopentanoate. L-Leucine + 2-Oxoglutarate <=> 4-Methyl-2-oxopentanoate + L-Glutamate (R01090, EC 2.6.1.42). Catalysed by branched-chain amino acid aminotransferase: BS3272_06070.
- Oxaloacetate <=> L-Aspartate. L-Aspartate + 2-Oxoglutarate <=> Oxaloacetate + L-Glutamate (R00355, EC 2.6.1.1). Catalysed by aspartate aminotransferase: BS3272_09285.
- Indoleglycerol phosphate <=> Indole. Indoleglycerol phosphate <=> Indole + D-Glyceraldehyde 3-phosphate (R02340, EC 4.2.1.20). Catalysed by tryptophan synthase alpha chain: BS3272_04930; tryptophan synthase beta chain: BS3272_04935.
- 2-Dehydropantoate <=> (R)-Pantoate. (R)-Pantoate + NADP+ <=> 2-Dehydropantoate + NADPH + H+ (R02472, EC 1.1.1.169). Catalysed by 2-dehydropantoate 2-reductase: BS3272_00440, BS3272_08950.
- Nitrite <=> Nitric oxide. Nitric oxide + H2O + Ferricytochrome c <=> Nitrite + Ferrocytochrome c + H+ (R00783, EC 1.7.2.1). Catalysed by nitrite reductase (NO-forming): BS3272_11035.
- Nitrite <=> Nitric oxide. Nitric oxide + H2O + Oxidized azurin <=> Nitrite + Reduced azurin + H+ (R00785, EC 1.7.2.1). Catalysed by nitrite reductase (NO-forming): BS3272_11035.
- L-2-Amino-6-oxoheptanedioate <=> meso-2,6-Diaminoheptanedioate. meso-2,6-Diaminoheptanedioate + NADP+ + H2O <=> L-2-Amino-6-oxoheptanedioate + Ammonia + NADPH + H+ (R02755, EC 1.4.1.16). Catalysed by diaminopimelate dehydrogenase: BS3272_02775.
- 5,10-Methylenetetrahydrofolate <=> 5-Methyltetrahydrofolate. 5-Methyltetrahydrofolate + NAD+ <=> 5,10-Methylenetetrahydrofolate + NADH + H+ (R07168, EC 1.5.1.54). Catalysed by methylenetetrahydrofolate reductase (NADH): metF (BS3272_05985).
- 2-Oxo-3-hydroxy-4-phosphobutanoate <=> O-Phospho-4-hydroxy-L-threonine. O-Phospho-4-hydroxy-L-threonine + 2-Oxoglutarate <=> 2-Oxo-3-hydroxy-4-phosphobutanoate + L-Glutamate (R05085, EC 2.6.1.52). Catalysed by phosphoserine aminotransferase: BS3272_08210.
- Thiamine <=> Thiamin diphosphate. ATP + Thiamine <=> AMP + Thiamin diphosphate (R00619, EC 2.7.6.2). Catalysed by thiamine pyrophosphokinase: BS3272_02515.
- 3-Ureidopropionate <=> beta-Alanine. 3-Ureidopropionate + H2O <=> beta-Alanine + CO2 + Ammonia (R00905, EC 3.5.1.6). Catalysed by beta-ureidopropionase / N-carbamoyl-L-amino-acid hydrolase: BS3272_09700, BS3272_09855.
- (R)-3-Ureidoisobutyrate <=> (R)-3-Amino-2-methylpropanoate. (R)-3-Ureidoisobutyrate + H2O <=> (R)-3-Amino-2-methylpropanoate + CO2 + Ammonia (R04666, EC 3.5.1.6). Catalysed by beta-ureidopropionase / N-carbamoyl-L-amino-acid hydrolase: BS3272_09700, BS3272_09855.
- (S)-Allantoin <=> Allantoate. (S)-Allantoin + H2O <=> Allantoate (R02425, EC 3.5.2.5). Catalysed by allantoinase: allB (BS3272_10545).
- Maleic acid <=> Fumarate (R01087, EC 5.2.1.1). Catalysed by maleate isomerase: BS3272_08605.
- L-Threonine <=> 2-Oxobutanoate. L-Threonine <=> 2-Oxobutanoate + Ammonia (R00996, EC 4.3.1.19). Catalysed by threonine dehydratase: BS3272_10480.
- L-Serine <=> O-Acetyl-L-serine. L-Serine + Acetyl-CoA <=> O-Acetyl-L-serine + CoA (R00586, EC 2.3.1.30). Catalysed by serine O-acetyltransferase: cysE (BS3272_00695), BS3272_01690.
- Ammonia <=> L-Glutamine. ATP + L-Glutamate + Ammonia <=> ADP + Orthophosphate + L-Glutamine (R00253, EC 6.3.1.2). Catalysed by glutamine synthetase: glnA (BS3272_03250), glnA (BS3272_05910).
- Very-long-chain acyl-CoA <=> Very-long-chain alpha-carboxyacyl-CoA. ATP + Very-long-chain acyl-CoA + HCO3- <=> ADP + Orthophosphate + Very-long-chain alpha-carboxyacyl-CoA (R13256, EC 6.4.1.-). Catalysed by acetyl-CoA/propionyl-CoA/long-chain acyl-CoA carboxylase, biotin carboxylase, biotin carboxyl carrier protein: BS3272_02470, BS3272_09220.
- Chorismate <=> Anthranilate. Chorismate + Ammonia <=> Anthranilate + Pyruvate + H2O (R00985, EC 4.1.3.27). Catalysed by anthranilate synthase component I: BS3272_04940.
- Chorismate <=> Anthranilate. Chorismate + L-Glutamine <=> Anthranilate + Pyruvate + L-Glutamate (R00986, EC 4.1.3.27). Catalysed by anthranilate synthase component I: BS3272_04940.
- Anthranilate <=> N-(5-Phospho-D-ribosyl)anthranilate. N-(5-Phospho-D-ribosyl)anthranilate + Diphosphate <=> Anthranilate + 5-Phospho-alpha-D-ribose 1-diphosphate (R01073, EC 2.4.2.18). Catalysed by anthranilate phosphoribosyltransferase: trpD (BS3272_07060).
- N-(5-Phospho-D-ribosyl)anthranilate <=> 1-(2-Carboxyphenylamino)-1-deoxy-D-ribulose 5-phosphate (R03509, EC 5.3.1.24). Catalysed by phosphoribosyl isomerase A: priA.
- Indoleglycerol phosphate <=> L-Tryptophan. L-Serine + Indoleglycerol phosphate <=> L-Tryptophan + D-Glyceraldehyde 3-phosphate + H2O (R02722, EC 4.2.1.20). Catalysed by tryptophan synthase alpha chain: BS3272_04930; tryptophan synthase beta chain: BS3272_04935.
- O-Phospho-L-homoserine <=> L-Threonine. O-Phospho-L-homoserine + H2O <=> L-Threonine + Orthophosphate (R01466, EC 4.2.3.1). Catalysed by threonine synthase: BS3272_05735.
- L-Serine <=> Pyruvate. L-Serine <=> Pyruvate + Ammonia (R00220, EC 4.3.1.17, 4.3.1.19). Catalysed by L-serine dehydratase: BS3272_06660; threonine dehydratase: BS3272_10480.
- L-Glutamate + L-Cysteine <=> gamma-L-Glutamyl-L-cysteine. ATP + L-Glutamate + L-Cysteine <=> ADP + Orthophosphate + gamma-L-Glutamyl-L-cysteine (R00894, EC 6.3.2.2). Catalysed by glutamate---cysteine ligase: BS3272_02935.
- L-Serine + L-Homocysteine <=> L-Cystathionine. L-Serine + L-Homocysteine <=> L-Cystathionine + H2O (R01290, EC 4.2.1.22). Catalysed by cystathionine beta-synthase: BS3272_02410.
- 1D-myo-Inositol 3-phosphate <=> myo-Inositol. 1D-myo-Inositol 3-phosphate + H2O <=> myo-Inositol + Orthophosphate (R01187, EC 3.1.3.25). Catalysed by myo-inositol-1(or 4)-monophosphatase: BS3272_04070.
- Sulfite <=> Hydrogen sulfide. Hydrogen sulfide + 3 NADP+ + 3 H2O <=> Sulfite + 3 NADPH + 3 H+ (R00858, EC 1.8.1.2). Catalysed by sulfite reductase (NADPH) flavoprotein alpha-component: BS3272_09165.
- Dihydrolipoylprotein <=> Lipoylprotein. Dihydrolipoylprotein + NAD+ <=> Lipoylprotein + NADH + H+ (R03815, EC 1.8.1.4). Catalysed by dihydrolipoyl dehydrogenase: BS3272_05900.
- 1-Acyl-sn-glycerol 3-phosphate <=> Phosphatidate. Phosphatidate + CoA <=> 1-Acyl-sn-glycerol 3-phosphate + Acyl-CoA (R02241, EC 2.3.1.51). Catalysed by 1-acyl-sn-glycerol-3-phosphate acyltransferase: BS3272_07050.
- (S)-1-Pyrroline-5-carboxylate <=> L-Proline. L-Proline + NAD+ <=> (S)-1-Pyrroline-5-carboxylate + NADH + H+ (R01248, EC 1.5.1.2). Catalysed by pyrroline-5-carboxylate reductase: proC, BS3272_07275.
- Phosphatidate <=> CDP-diacylglycerol. CTP + Phosphatidate <=> Diphosphate + CDP-diacylglycerol (R01799, EC 2.7.7.41). Catalysed by phosphatidate cytidylyltransferase: BS3272_04960.
- L-Arogenate <=> L-Phenylalanine. L-Arogenate <=> L-Phenylalanine + H2O + CO2 (R00691, EC 4.2.1.51). Catalysed by chorismate mutase / prephenate dehydratase: BS3272_02595.
- UDP-alpha-D-galactose <=> UDP-alpha-D-galactofuranose (R00505, EC 5.4.99.9). Catalysed by UDP-galactopyranose mutase: glf (BS3272_08915).
- Hexadecanoic acid <=> Palmitoyl-CoA. ATP + Hexadecanoic acid + CoA <=> AMP + Palmitoyl-CoA + Diphosphate (R01280, EC 6.2.1.3). Catalysed by long-chain-fatty-acid---CoA ligase: BS3272_04490, BS3272_04990, BS3272_05020, BS3272_06085.
- D-Ribose 5-phosphate <=> 5-Phospho-alpha-D-ribose 1-diphosphate. ATP + D-Ribose 5-phosphate <=> AMP + 5-Phospho-alpha-D-ribose 1-diphosphate (R01049, EC 2.7.6.1). Catalysed by ribose-phosphate pyrophosphokinase: BS3272_05715, BS3272_10105.
- D-Ribose 5-phosphate + D-Glyceraldehyde 3-phosphate + L-Glutamine <=> Pyridoxal phosphate. D-Ribose 5-phosphate + D-Glyceraldehyde 3-phosphate + L-Glutamine <=> Pyridoxal phosphate + L-Glutamate + 3 H2O + Orthophosphate (R10089, EC 4.3.3.6). Catalysed by pyridoxal 5'-phosphate synthase pdxS subunit: pdxS (BS3272_10270); pyridoxal 5'-phosphate synthase pdxT subunit: BS3272_10275.
- 2-Oxoadipate <=> Glutaryl-CoA. 2-Oxoadipate + CoA + NAD+ <=> Glutaryl-CoA + CO2 + NADH + H+ (R01933, EC 1.2.1.-). Catalysed by dihydrolipoyl dehydrogenase: BS3272_05900.
- Sulfoacetaldehyde <=> 2-Hydroxyethanesulfonate. 2-Hydroxyethanesulfonate + NAD+ <=> Sulfoacetaldehyde + NADH + H+ (R13009, EC 1.1.1.433). Catalysed by sulfoacetaldehyde reductase (NADH): BS3272_06430.
- Malonyl-[acyl-carrier protein] + Hexadecanoyl-[acp] <=> 3-Oxostearoyl-[acp]. Hexadecanoyl-[acp] + Malonyl-[acyl-carrier protein] <=> 3-Oxostearoyl-[acp] + Acyl-carrier protein + CO2 (R07762, EC 2.3.1.-). Catalysed by fatty acid synthase, bacteria type: BS3272_09210.
- 3-Oxostearoyl-[acp] <=> (3R)-3-Hydroxyoctadecanoyl-[acyl-carrier protein]. 3-Oxostearoyl-[acp] + NADPH + H+ <=> (3R)-3-Hydroxyoctadecanoyl-[acyl-carrier protein] + NADP+ (R07763, EC 2.3.1.-). Catalysed by fatty acid synthase, bacteria type: BS3272_09210.
- (3R)-3-Hydroxyoctadecanoyl-[acyl-carrier protein] <=> (2E)-Octadecenoyl-[acp]. (3R)-3-Hydroxyoctadecanoyl-[acyl-carrier protein] <=> (2E)-Octadecenoyl-[acp] + H2O (R07764, EC 2.3.1.-). Catalysed by fatty acid synthase, bacteria type: BS3272_09210.
- (2E)-Octadecenoyl-[acp] <=> Octadecanoyl-[acyl-carrier protein]. (2E)-Octadecenoyl-[acp] + NADH + H+ <=> Octadecanoyl-[acyl-carrier protein] + NAD+ (R07765, EC 2.3.1.-). Catalysed by fatty acid synthase, bacteria type: BS3272_09210.
- Octanoic acid <=> [Lipoyl-carrier protein E2]-N6-octanoyl-L-lysine. ATP + Octanoic acid + Lipoyl-carrier protein E2 <=> [Lipoyl-carrier protein E2]-N6-octanoyl-L-lysine + AMP + Diphosphate (R12429, EC 6.3.1.20). Catalysed by lipoate---protein ligase: BS3272_07755.
- CoA <=> Acyl-carrier protein. CoA + Apo-[acyl-carrier protein] <=> Adenosine 3',5'-bisphosphate + Acyl-carrier protein (R01625, EC 2.7.8.7). Catalysed by holo-[acyl-carrier protein] synthase: BS3272_09155.
- Hexadecanoyl-[acp] <=> Palmitoyl-CoA. Hexadecanoyl-[acp] + CoA <=> Palmitoyl-CoA + Acyl-carrier protein (R10700, EC 2.3.1.-). Catalysed by fatty acid synthase, bacteria type: BS3272_09210.
- Acetoacetyl-CoA <=> (S)-3-Hydroxybutanoyl-CoA. (S)-3-Hydroxybutanoyl-CoA + NADP+ <=> Acetoacetyl-CoA + NADPH + H+ (R01976, EC 1.1.1.157). Catalysed by 3-hydroxybutyryl-CoA dehydrogenase: BS3272_02225.
- 3-Oxopropanoate <=> beta-Alanine. beta-Alanine + 2-Oxoglutarate <=> 3-Oxopropanoate + L-Glutamate (R00908, EC 2.6.1.120, 2.6.1.19, 2.6.1.55). Catalysed by 4-aminobutyrate aminotransferase: BS3272_07560, BS3272_08030; 4-aminobutyrate aminotransferase / (S)-3-amino-2-methylpropionate transaminase / 5-aminovalerate transaminase: gabT; taurine---2-oxoglutarate transaminase: BS3272_11145; beta-alanine---2-oxoglutarate transaminase: BS3272_06435.
- Propanoyl-CoA <=> Propanoyl phosphate. Propanoyl-CoA + Orthophosphate <=> Propanoyl phosphate + CoA (R00921, EC 2.3.1.8). Catalysed by phosphate acetyltransferase: pta.
- Fumarate <=> L-Aspartate. L-Aspartate <=> Fumarate + Ammonia (R00490, EC 4.3.1.1). Catalysed by aspartate ammonia-lyase: BS3272_02660.
- L-Glutamate <=> L-Glutamine. L-Glutamine + H2O <=> L-Glutamate + Ammonia (R00256, EC 6.3.5.5). Catalysed by carbamoyl-phosphate synthase large subunit: carB; carbamoyl-phosphate synthase small subunit: carA.
- L-Glutamate <=> D-Glutamate (R00260, EC 5.1.1.3). Catalysed by glutamate racemase: BS3272_07165.
- 2-Oxoglutarate <=> L-Glutamate. 2 L-Glutamate + NADP+ <=> L-Glutamine + 2-Oxoglutarate + NADPH + H+ (R00114, EC 1.4.1.13). Catalysed by glutamate synthase (NADPH) large chain: gltB; glutamate synthase (NADPH) small chain: BS3272_06025.
- (4R)-4-Hydroxy-2-oxoglutarate <=> L-erythro-4-Hydroxyglutamate. L-erythro-4-Hydroxyglutamate + 2-Oxoglutarate <=> (4R)-4-Hydroxy-2-oxoglutarate + L-Glutamate (R05052, EC 2.6.1.1). Catalysed by aspartate aminotransferase: BS3272_09285.
- Glyoxylate <=> Glycolate. Glycolate + Acceptor <=> Glyoxylate + Reduced acceptor (R00476, EC 1.1.99.14). Catalysed by glycolate dehydrogenase FAD-linked subunit: BS3272_11515.
- Pyridoxine <=> Pyridoxine phosphate. ATP + Pyridoxine <=> ADP + Pyridoxine phosphate (R01909, EC 2.7.1.35). Catalysed by pyridoxine kinase: BS3272_06950.
- Glycine <=> L-Threonine. L-Threonine <=> Glycine + Acetaldehyde (R00751, EC 4.1.2.48). Catalysed by threonine aldolase: BS3272_03910.
- L-Aspartate <=> D-Aspartate (R00491, EC 5.1.1.13). Catalysed by aspartate racemase: BS3272_00610, BS3272_03760.
- Pyruvate <=> Acetyl phosphate. Pyruvate + Orthophosphate + Oxygen <=> Acetyl phosphate + Hydrogen peroxide + CO2 (R00207, EC 1.2.3.3). Catalysed by pyruvate oxidase: spxB (BS3272_01420).
- Acetyl phosphate <=> Acetate. Acetyl phosphate + H2O <=> Acetate + Orthophosphate (R00317, EC 3.6.1.7). Catalysed by acylphosphatase: BS3272_00395.
- Pyruvate <=> Acetyl-CoA. Pyruvate + CoA + NAD+ <=> Acetyl-CoA + CO2 + NADH + H+ (R00209, EC 1.2.1.104). Catalysed by dihydrolipoyl dehydrogenase: BS3272_05900.
- Pyruvate <=> Acetyl-CoA. Acetyl-CoA + Formate <=> CoA + Pyruvate (R00212, EC 2.3.1.54). Catalysed by formate C-acetyltransferase: pflB (BS3272_07390).
- Pyruvate <=> (S)-Lactate. (S)-Lactate + NAD+ <=> Pyruvate + NADH + H+ (R00703, EC 1.1.1.27). Catalysed by L-lactate dehydrogenase: BS3272_03275, BS3272_10665.
- Pyruvate <=> L-Cysteine. L-Cysteine + H2O <=> Hydrogen sulfide + Pyruvate + Ammonia (R00782, EC 4.4.1.13). Catalysed by cysteine-S-conjugate beta-lyase: BS3272_07305; cysteine-S-conjugate beta-lyase: BS3272_04530, BS3272_11310.
- L-Cystine <=> Thiocysteine. L-Cystine + H2O <=> Pyruvate + Ammonia + Thiocysteine (R02408, EC 4.4.1.13). Catalysed by cysteine-S-conjugate beta-lyase: BS3272_07305; cysteine-S-conjugate beta-lyase: BS3272_04530, BS3272_11310.
- L-Cysteate <=> 3-Sulfopyruvate. L-Cysteate + 2-Oxoglutarate <=> 3-Sulfopyruvate + L-Glutamate (R02433, EC 2.6.1.1). Catalysed by aspartate aminotransferase: BS3272_09285.
- D-Alanine <=> D-Alanyl-D-alanine. ATP + 2 D-Alanine <=> ADP + Orthophosphate + D-Alanyl-D-alanine (R01150, EC 6.3.2.4). Catalysed by D-alanine-D-alanine ligase: BS3272_08565, BS3272_10760.
- 3-Sulfinylpyruvate <=> 3-Sulfino-L-alanine. 3-Sulfino-L-alanine + 2-Oxoglutarate <=> 3-Sulfinylpyruvate + L-Glutamate (R02619, EC 2.6.1.1). Catalysed by aspartate aminotransferase: BS3272_09285.
- Taurine <=> Sulfoacetaldehyde. Taurine + 2-Oxoglutarate <=> Sulfoacetaldehyde + L-Glutamate (R01684, EC 2.6.1.55). Catalysed by taurine---2-oxoglutarate transaminase: BS3272_11145.
- Mercaptopyruvate <=> L-Cysteine. L-Cysteine + 2-Oxoglutarate <=> Mercaptopyruvate + Glutamate (R00896, EC 2.6.1.1). Catalysed by aspartate aminotransferase: BS3272_09285.
- Phosphoenolpyruvate <=> Pyruvate. Nucleoside triphosphate + Pyruvate <=> NDP + Phosphoenolpyruvate (R02320, EC 2.7.1.40). Catalysed by pyruvate kinase: pyk.
- 2-Oxoglutarate <=> Succinyl-CoA. 2-Oxoglutarate + CoA + NAD+ <=> Succinyl-CoA + CO2 + NADH + H+ (R08549, EC 1.2.1.105). Catalysed by dihydrolipoyl dehydrogenase: BS3272_05900.
- 5'-Methylthioadenosine <=> 5'-S-Methyl-5'-thioinosine. 5'-Methylthioadenosine + H2O <=> 5'-S-Methyl-5'-thioinosine + Ammonia (R09660, EC 3.5.4.31). Catalysed by 5-methylthioadenosine/S-adenosylhomocysteine deaminase: BS3272_08600.
- (S)-3-Hydroxyisobutyrate <=> (S)-Methylmalonate semialdehyde. (S)-3-Hydroxyisobutyrate + NAD+ <=> (S)-Methylmalonate semialdehyde + NADH + H+ (R05066, EC 1.1.1.31). Catalysed by 3-hydroxyisobutyrate dehydrogenase: BS3272_11020.
- (S)-Methylmalonate semialdehyde <=> L-3-Aminoisobutanoate. L-3-Aminoisobutanoate + 2-Oxoglutarate <=> (S)-Methylmalonate semialdehyde + L-Glutamate (R04188, EC 2.6.1.22). Catalysed by 4-aminobutyrate aminotransferase / (S)-3-amino-2-methylpropionate transaminase / 5-aminovalerate transaminase: gabT.
- 2-Phenylacetamide <=> Phenylacetic acid. 2-Phenylacetamide + H2O <=> Phenylacetic acid + Ammonia (R02540, EC 3.5.1.4). Catalysed by amidase: BS3272_07530, BS3272_08105, BS3272_08570, BS3272_08595, BS3272_10535.
- Mandelonitrile <=> Prunasin. Prunasin + H2O <=> Mandelonitrile + D-Glucose (R02558, EC 3.2.1.21). Catalysed by beta-glucosidase: BS3272_04575, BS3272_10880, BS3272_10885; beta-glucosidase: BS3272_10640.
- Prunasin <=> Amygdalin. Prunasin + D-Glucose <=> Amygdalin + H2O (R02985, EC 3.2.1.21). Catalysed by beta-glucosidase: BS3272_04575, BS3272_10880, BS3272_10885; beta-glucosidase: BS3272_10640.
- Quercetin <=> Isoquercitrin. Isoquercitrin + H2O <=> Quercetin + beta-D-Glucose (R13065, EC 3.2.1.21). Catalysed by beta-glucosidase: BS3272_04575, BS3272_10880, BS3272_10885; beta-glucosidase: BS3272_10640.
- Itaconate <=> Itaconyl-CoA. ATP + Itaconate + CoA <=> ADP + Orthophosphate + Itaconyl-CoA (R02404, EC 6.2.1.5). Catalysed by succinyl-CoA synthetase alpha subunit: sucD; succinyl-CoA synthetase beta subunit: sucC.
- GTP <=> Guanosine 3'-diphosphate 5'-triphosphate. ATP + GTP <=> AMP + Guanosine 3'-diphosphate 5'-triphosphate (R00429, EC 2.7.6.5). Catalysed by GTP diphosphokinase / guanosine-3',5'-bis(diphosphate) 3'-diphosphatase: BS3272_02715; GTP pyrophosphokinase: BS3272_03015.
- Guanosine 3'-diphosphate 5'-triphosphate <=> Guanosine 3',5'-bis(diphosphate). Guanosine 3'-diphosphate 5'-triphosphate + H2O <=> Guanosine 3',5'-bis(diphosphate) + Orthophosphate (R03409, EC 3.6.1.11, 3.6.1.40). Catalysed by exopolyphosphatase / guanosine-5'-triphosphate,3'-diphosphate pyrophosphatase: BS3272_06725.
- Guanosine 3',5'-bis(diphosphate) <=> GDP. Guanosine 3',5'-bis(diphosphate) + H2O <=> GDP + Diphosphate (R00336, EC 3.1.7.2). Catalysed by GTP diphosphokinase / guanosine-3',5'-bis(diphosphate) 3'-diphosphatase: BS3272_02715.
- GDP <=> GTP. GTP + Pyruvate <=> GDP + Phosphoenolpyruvate (R00430, EC 2.7.1.40). Catalysed by pyruvate kinase: pyk.
- Guanine <=> GMP. GMP + Diphosphate <=> Guanine + 5-Phospho-alpha-D-ribose 1-diphosphate (R01229, EC 2.4.2.22, 2.4.2.8). Catalysed by hypoxanthine phosphoribosyltransferase: hpt (BS3272_07880); xanthine phosphoribosyltransferase: BS3272_06345.
- Xanthine <=> Xanthosine 5'-phosphate. Xanthosine 5'-phosphate + Diphosphate <=> Xanthine + 5-Phospho-alpha-D-ribose 1-diphosphate (R02142, EC 2.4.2.22, 2.4.2.8). Catalysed by hypoxanthine phosphoribosyltransferase: hpt; xanthine phosphoribosyltransferase: BS3272_06345.
- Xanthosine 5'-phosphate <=> Xanthosine. Xanthosine 5'-phosphate + H2O <=> Xanthosine + Orthophosphate (R02719, EC 3.1.3.5). Catalysed by 5'-nucleotidase: BS3272_04235.
- dGTP <=> dGMP. dGTP + H2O <=> dGMP + Diphosphate (R01855, EC 3.6.1.-). Catalysed by XTP/dITP diphosphohydrolase: BS3272_01510.
- dGTP <=> Deoxyguanosine. dGTP + H2O <=> Deoxyguanosine + Triphosphate (R01856, EC 3.1.5.1). Catalysed by dGTPase: BS3272_02440.
- Deoxyguanosine <=> dGMP. dGMP + H2O <=> Deoxyguanosine + Orthophosphate (R01968, EC 3.1.3.5). Catalysed by 5'-nucleotidase: BS3272_04235.
- GTP <=> dGTP. GTP + Formate <=> dGTP + CO2 + H2O (R11633, EC 1.1.98.6). Catalysed by ribonucleoside-triphosphate reductase (formate): nrdD (BS3272_02910).
- Dihydrofolate <=> Folate. Dihydrofolate + NAD+ <=> Folate + NADH + H+ (R02235, EC 1.5.1.3). Catalysed by dihydrofolate reductase: BS3272_08175.
- Folate <=> Tetrahydrofolate. Tetrahydrofolate + 2 NAD+ <=> Folate + 2 NADH + 2 H+ (R00937, EC 1.5.1.3). Catalysed by dihydrofolate reductase: BS3272_08175.
- Folinic acid <=> 5,10-Methenyltetrahydrofolate. ATP + Folinic acid + H+ <=> ADP + Orthophosphate + 5,10-Methenyltetrahydrofolate (R02301, EC 6.3.3.2). Catalysed by 5-formyltetrahydrofolate cyclo-ligase: BS3272_01055.
- Tetrahydrofolate <=> 10-Formyltetrahydrofolate. L-Methionyl-tRNA + 10-Formyltetrahydrofolate <=> Tetrahydrofolate + N-Formylmethionyl-tRNA (R03940, EC 2.1.2.9). Catalysed by methionyl-tRNA formyltransferase: BS3272_04045.
- Folate <=> Tetrahydrofolate. Tetrahydrofolate + 2 NADP+ <=> Folate + 2 NADPH + 2 H+ (R00940, EC 1.5.1.3). Catalysed by dihydrofolate reductase: BS3272_08175.
- Dihydrofolate <=> Folate. Dihydrofolate + NADP+ <=> Folate + NADPH + H+ (R02236, EC 1.5.1.3). Catalysed by dihydrofolate reductase: BS3272_08175.
- L-Methionine <=> Methanethiol. O-Acetyl-L-homoserine + Methanethiol <=> L-Methionine + Acetate (R00651, EC 2.5.1.49). Catalysed by O-acetylhomoserine (thiol)-lyase: BS3272_06945, BS3272_07190, BS3272_07245.
- Adenosine <=> Adenine. Adenosine + Orthophosphate <=> Adenine + alpha-D-Ribose 1-phosphate (R01561, EC 2.4.2.1). Catalysed by purine-nucleoside/S-methyl-5'-thioadenosine phosphorylase / adenosine deaminase: BS3272_00920.
- AMP <=> Adenine. AMP + Diphosphate <=> Adenine + 5-Phospho-alpha-D-ribose 1-diphosphate (R00190, EC 2.4.2.7). Catalysed by adenine phosphoribosyltransferase: BS3272_04770.
- 3',5'-Cyclic AMP <=> AMP. 3',5'-Cyclic AMP + H2O <=> AMP (R00191, EC 3.1.4.53). Catalysed by 3',5'-cyclic-AMP phosphodiesterase: BS3272_10770.
- dATP <=> dADP. dATP + Pyruvate <=> dADP + Phosphoenolpyruvate (R01138, EC 2.7.1.40). Catalysed by pyruvate kinase: pyk.
- dADP <=> dAMP. ATP + dAMP <=> ADP + dADP (R01547, EC 2.7.4.3). Catalysed by adenylate kinase: BS3272_01310.
- dAMP <=> Deoxyadenosine. dAMP + H2O <=> Deoxyadenosine + Orthophosphate (R02088, EC 3.1.3.5). Catalysed by 5'-nucleotidase: BS3272_04235.
- ATP <=> dATP. ATP + Formate <=> dATP + CO2 + H2O (R11634, EC 1.1.98.6). Catalysed by ribonucleoside-triphosphate reductase (formate): nrdD.
- Methanesulfonic acid <=> Sulfite. Methanesulfonic acid + Reduced FMN + Oxygen <=> FMN + Sulfite + H2O + Formaldehyde (R10206, EC 1.14.14.34, 1.14.14.5). Catalysed by FMN reductase: BS3272_02145.
- 1-(5'-Phosphoribosyl)-5-amino-4-imidazolecarboxamide <=> 5-Amino-4-imidazolecarboxyamide. 1-(5'-Phosphoribosyl)-5-amino-4-imidazolecarboxamide + Diphosphate <=> 5-Amino-4-imidazolecarboxyamide + 5-Phospho-alpha-D-ribose 1-diphosphate (R04378, EC 2.4.2.7). Catalysed by adenine phosphoribosyltransferase: BS3272_04770.
- Hypoxanthine <=> Adenine. Adenine + H2O <=> Hypoxanthine + Ammonia (R01244, EC 3.5.4.2). Catalysed by adenine deaminase: BS3272_08550.
- IMP <=> Hypoxanthine. IMP + Diphosphate <=> Hypoxanthine + 5-Phospho-alpha-D-ribose 1-diphosphate (R01132, EC 2.4.2.8). Catalysed by hypoxanthine phosphoribosyltransferase: hpt.
- IMP <=> GMP. IMP + Ammonia + NADP+ <=> GMP + NADPH + H+ (R01134, EC 1.7.1.7). Catalysed by GMP reductase: BS3272_09950.
- Dimethylallyl diphosphate <=> tRNA containing 6-isopentenyladenosine. Dimethylallyl diphosphate + tRNA adenine <=> Diphosphate + tRNA containing 6-isopentenyladenosine (R01122, EC 2.5.1.75). Catalysed by tRNA dimethylallyltransferase: miaA (BS3272_03020).
- 2-Oxobutanoate <=> Propanoyl-CoA. 2-Oxobutanoate + CoA <=> Propanoyl-CoA + Formate (R06987, EC 2.3.1.54). Catalysed by formate C-acetyltransferase: pflB.
- D-Fructose <=> D-Fructose 6-phosphate. ATP + D-Fructose <=> ADP + D-Fructose 6-phosphate (R00760, EC 2.7.1.4). Catalysed by fructokinase: BS3272_03695.
- D-Fructose <=> D-Fructose 1-phosphate. Protein N(pi)-phospho-L-histidine + D-Fructose <=> Protein histidine + D-Fructose 1-phosphate (R03232, EC 2.7.1.202). Catalysed by fructose PTS system EIIA component: BS3272_04695; fructose PTS system EIIB component: BS3272_04700; fructose PTS system EIIBC or EIIC component: BS3272_04705.
- alpha-D-Glucose <=> beta-D-Glucose (R01602, EC 5.1.3.3). Catalysed by aldose 1-epimerase: BS3272_02495.
- beta-D-Glucose <=> beta-D-Glucose 6-phosphate. Polyphosphate + beta-D-Glucose <=> Polyphosphate + beta-D-Glucose 6-phosphate (R02187, EC 2.7.1.63). Catalysed by polyphosphate glucokinase: BS3272_04275.
- alpha-D-Glucose <=> Dextrin. Dextrin + H2O <=> D-Glucose + Dextrin (R01791, EC 3.2.1.10). Catalysed by oligo-1,6-glucosidase: BS3272_04520.
- CTP <=> CMP. CTP + H2O <=> CMP + Diphosphate (R00515, EC 3.6.1.-). Catalysed by nucleoside triphosphate pyrophosphatase: BS3272_09340.
- CMP <=> Cytidine. CMP + H2O <=> Cytidine + Orthophosphate (R00511, EC 3.1.3.5). Catalysed by 5'-nucleotidase: BS3272_04235.
- Uracil <=> Cytosine. Cytosine + H2O <=> Uracil + Ammonia (R00974, EC 3.5.4.1). Catalysed by cytosine/creatinine deaminase: codA (BS3272_03835), BS3272_08585.
- dCTP <=> dUTP. dCTP + H2O <=> dUTP + Ammonia (R02325, EC 3.5.4.13). Catalysed by dCTP deaminase: BS3272_10925.
- dUDP <=> dUMP. ATP + dUMP <=> ADP + dUDP (R02098, EC 2.7.4.9). Catalysed by dTMP kinase: tmk.
- dUTP <=> UTP. UTP + Formate <=> dUTP + CO2 + H2O (R11635, EC 1.1.98.6). Catalysed by ribonucleoside-triphosphate reductase (formate): nrdD.
- CTP <=> dCTP. CTP + Formate <=> dCTP + CO2 + H2O (R11636, EC 1.1.98.6). Catalysed by ribonucleoside-triphosphate reductase (formate): nrdD.
- 5-Aminopentanoate <=> D-Proline (R02825, EC 1.21.4.1). Catalysed by D-proline reductase (dithiol) PrdA: prdA (BS3272_00510); D-proline reductase (dithiol) PrdB: prdB (BS3272_00520).
- D-Serine <=> Pyruvate. D-Serine <=> Pyruvate + Ammonia (R00221, EC 4.3.1.18). Catalysed by D-serine dehydratase: BS3272_01980.
- L-Serine <=> Dehydroalanine. L-Serine <=> Dehydroalanine + H2O (R00590, EC 4.3.1.17). Catalysed by L-serine dehydratase: BS3272_06660.
- L-Serine <=> L-Cysteine. L-Serine + Hydrogen sulfide <=> L-Cysteine + H2O (R00891, EC 4.2.1.22). Catalysed by cystathionine beta-synthase: BS3272_02410.
- L-Serine <=> 5,10-Methylenetetrahydromethanopterin. L-Serine + 5,6,7,8-Tetrahydromethanopterin <=> 5,10-Methylenetetrahydromethanopterin + Glycine + H2O (R09099, EC 2.1.2.1). Catalysed by glycine hydroxymethyltransferase: BS3272_07115.
- Chitobiose <=> N-Acetyl-D-glucosamine. Chitobiose + H2O <=> 2 N-Acetyl-D-glucosamine (R00022, EC 3.2.1.52). Catalysed by beta-N-acetylhexosaminidase: BS3272_06770.
- Hydroxyproline <=> L-1-Pyrroline-3-hydroxy-5-carboxylate. Hydroxyproline + NAD+ <=> L-1-Pyrroline-3-hydroxy-5-carboxylate + NADH + H+ (R03291, EC 1.5.1.2). Catalysed by pyrroline-5-carboxylate reductase: proC, BS3272_07275.
- Hydroxyproline <=> L-1-Pyrroline-3-hydroxy-5-carboxylate. Hydroxyproline + NADP+ <=> L-1-Pyrroline-3-hydroxy-5-carboxylate + NADPH + H+ (R03293, EC 1.5.1.2). Catalysed by pyrroline-5-carboxylate reductase: proC, BS3272_07275.
- Hydroxyproline <=> (S)-1-Pyrroline-5-carboxylate. Hydroxyproline <=> (S)-1-Pyrroline-5-carboxylate + H2O (R11819, EC 4.2.1.172). Catalysed by trans-4-hydroxy-L-proline dehydratase: BS3272_00540.
- L-Proline <=> D-Proline (R01255, EC 5.1.1.4). Catalysed by proline racemase: BS3272_00535.
- alpha-D-Ribose 1-phosphate <=> D-Ribose 5-phosphate (R01057, EC 5.4.2.2). Catalysed by phosphoglucomutase: BS3272_08395.
- UMP <=> UTP. UTP + H2O <=> UMP + Diphosphate (R00662, EC 3.6.1.-). Catalysed by nucleoside triphosphate pyrophosphatase: BS3272_09340.
- UMP <=> Uridine. UMP + H2O <=> Uridine + Orthophosphate (R00963, EC 3.1.3.5). Catalysed by 5'-nucleotidase: BS3272_04235.
- UMP <=> Uracil. UMP + Diphosphate <=> Uracil + 5-Phospho-alpha-D-ribose 1-diphosphate (R00966, EC 2.4.2.9). Catalysed by uracil phosphoribosyltransferase: upp (BS3272_09055).
- Thiamin diphosphate <=> Thiamin triphosphate. Thiamin diphosphate + ADP <=> Thiamin triphosphate + AMP (R11319, EC 2.7.4.3). Catalysed by adenylate kinase: BS3272_01310.
- Inositol 1-phosphate <=> myo-Inositol. Inositol 1-phosphate + H2O <=> myo-Inositol + Orthophosphate (R01185, EC 3.1.3.25). Catalysed by myo-inositol-1(or 4)-monophosphatase: BS3272_04070.
- 1-Phosphatidyl-D-myo-inositol <=> Phosphatidyl-myo-inositol monomannoside. GDP-D-mannose + 1-Phosphatidyl-D-myo-inositol <=> GDP + Phosphatidyl-myo-inositol monomannoside (R12038, EC 2.4.1.345). Catalysed by phosphatidyl-myo-inositol alpha-mannosyltransferase: BS3272_04740.
- Menaquinone <=> Menaquinol. Menaquinone + H+ + NADH <=> Menaquinol + NAD+ (R02964, EC 1.6.5.2). Catalysed by NAD(P)H dehydrogenase (quinone): BS3272_02115.
- Links Ubiquinol and Ubiquinone. 2 Ubiquinol + Oxygen + 4 H+ <=> 2 Ubiquinone + 2 H2O + 4 H+ (R11325, EC 7.1.1.7). Catalysed by cytochrome bd ubiquinol oxidase subunit I: BS3272_01535; cytochrome bd ubiquinol oxidase subunit II: cydB (BS3272_01540).
- meso-2,6-Diaminoheptanedioate <=> UDP-N-acetylmuramoyl-L-alanyl-gamma-D-glutamyl-meso-2,6-diaminopimelate. ATP + UDP-N-acetylmuramoyl-L-alanyl-D-glutamate + meso-2,6-Diaminoheptanedioate <=> ADP + Orthophosphate + UDP-N-acetylmuramoyl-L-alanyl-gamma-D-glutamyl-meso-2,6-diaminopimelate (R02788, EC 6.3.2.13). Catalysed by UDP-N-acetylmuramoyl-L-alanyl-D-glutamate--2,6-diaminopimelate ligase: BS3272_03770.

Name of this pathway: Metabolic pathways - Bifidobacterium subtile
KEGG pathway bsue01100
